# S-Adenosyl-L-Methionine Biosynthesis (SMP0438646)

Organism: Campylobacter showae CSUNSWCD
Category: Metabolite Pathway / Metabolic
Propagated by homology from SMP0000857

## Description
S-adenosyl-L-methionine biosynthesis(SAM) is synthesized in the cytosol of the cell from L-methionine and ATP. This reaction is catalyzed by methionine adenosyltransferase. L methione is taken up from the environment through a complex reaction coupled transport and then proceeds too synthesize the s adenosylmethionine through a adenosylmethionine synthase. S-adenosylmethionine then interacts with a hydrogen ion through an adenosylmethionine decarboxylase resulting in a carbon dioxide and a S-adenosyl 3-methioninamine. This compound interacts with a putrescine through a spermidine synthase resulting in a spermidine, a hydrogen ion and a S-methyl-5'-thioadenosine. The latter compound is degraded by interacting with a water molecule through a 5' methylthioadenosine nucleosidase resulting in an adenine and a S-methylthioribose which is then release into the environment